Fatty acid activation (endoplasmic reticular) in Homo sapiens
Subsystem of blankName (saracardoso/Metabolic_Models), a genome-scale metabolic model of Homo sapiens. It holds 55 reactions and 11 genes.

reaction | equation | compartment | EC | gene rule | PMID
MAR02942 | AMP + lauroyl-CoA + PPi => ATP + CoA + lauric acid | endoplasmic reticulum | 6.2.1.3 | ACSL4 or ACSBG1 or ACSL3 or ACSBG2 or SLC27A2 or ACSL1 or ACSL6 or ACSL5 or MEIKIN | - Closed in the default model.
MAR02943 | AMP + PPi + tridecanoyl-CoA => ATP + CoA + tridecylic acid | endoplasmic reticulum | 6.2.1.3 | ACSL4 or ACSBG1 or ACSL3 or ACSBG2 or SLC27A2 or ACSL1 or ACSL6 or ACSL5 or MEIKIN | - Closed in the default model.
MAR02944 | AMP + myristoyl-CoA + PPi => ATP + CoA + myristic acid | endoplasmic reticulum | 6.2.1.3 | ACSL4 or ACSBG1 or ACSL3 or ACSBG2 or SLC27A2 or ACSL1 or ACSL6 or ACSL5 or MEIKIN | - Closed in the default model.
MAR02945 | 5-tetradecenoyl-CoA + AMP + PPi => ATP + CoA + physeteric acid | endoplasmic reticulum | 6.2.1.3 | ACSL4 or ACSBG1 or ACSL3 or ACSBG2 or SLC27A2 or ACSL1 or ACSL6 or ACSL5 or MEIKIN | - Closed in the default model.
MAR02946 | (9E)-tetradecenoic acid + ATP + CoA => (9E)-tetradecenoyl-CoA + AMP + PPi | endoplasmic reticulum | 6.2.1.3 | ACSL4 or ACSBG1 or ACSL3 or ACSBG2 or SLC27A2 or ACSL1 or ACSL6 or ACSL5 or MEIKIN | - Closed in the default model.
MAR02947 | (7Z)-tetradecenoic acid + ATP + CoA => (7Z)-tetradecenoyl-CoA + AMP + PPi | endoplasmic reticulum | 6.2.1.3 | ACSL4 or ACSBG1 or ACSL3 or ACSBG2 or SLC27A2 or ACSL1 or ACSL6 or ACSL5 or MEIKIN | - Closed in the default model.
MAR02948 | AMP + pentadecanoyl-CoA + PPi => ATP + CoA + pentadecylic acid | endoplasmic reticulum | 6.2.1.3 | ACSL4 or ACSBG1 or ACSL3 or ACSBG2 or SLC27A2 or ACSL1 or ACSL6 or ACSL5 or MEIKIN | - Closed in the default model.
MAR02949 | AMP + palmitoyl-CoA + PPi => ATP + CoA + palmitate | endoplasmic reticulum | 6.2.1.3 | ACSL4 or ACSBG1 or ACSL3 or ACSBG2 or SLC27A2 or ACSL1 or ACSL6 or ACSL5 or MEIKIN | 8584017, 10548543, 17379924, 17681178, 10548543 Closed in the default model.
MAR02951 | 7-hexadecenoyl-CoA + AMP + PPi => 7-palmitoleic acid + ATP + CoA | endoplasmic reticulum | 6.2.1.3 | ACSL4 or ACSBG1 or ACSL3 or ACSBG2 or SLC27A2 or ACSL1 or ACSL6 or ACSL5 or MEIKIN | - Closed in the default model.
MAR02952 | AMP + palmitoleoyl-CoA + PPi <=> ATP + CoA + palmitolate | endoplasmic reticulum | 6.2.1.3 | ACSL4 or ACSBG1 or ACSL3 or ACSBG2 or SLC27A2 or ACSL1 or ACSL6 or ACSL5 or MEIKIN | 8584017, 9784915, 10479480
MAR02954 | AMP + heptadecanoyl-CoA + PPi => ATP + CoA + margaric acid | endoplasmic reticulum | 6.2.1.3 | ACSL4 or ACSBG1 or ACSL3 or ACSBG2 or SLC27A2 or ACSL1 or ACSL6 or ACSL5 or MEIKIN | - Closed in the default model.
MAR02955 | (10Z)-heptadecenoic acid + ATP + CoA => (10Z)-heptadecenoyl-CoA + AMP + PPi | endoplasmic reticulum | 6.2.1.3 | ACSL4 or ACSBG1 or ACSL3 or ACSBG2 or SLC27A2 or ACSL1 or ACSL6 or ACSL5 or MEIKIN | - Closed in the default model.
MAR02956 | 9-heptadecenoyl-CoA + AMP + PPi => 9-heptadecylenic acid + ATP + CoA | endoplasmic reticulum | 6.2.1.3 | ACSL4 or ACSBG1 or ACSL3 or ACSBG2 or SLC27A2 or ACSL1 or ACSL6 or ACSL5 or MEIKIN | - Closed in the default model.
MAR02957 | AMP + PPi + stearoyl-CoA => ATP + CoA + stearate | endoplasmic reticulum | 6.2.1.3 | ACSL4 or ACSBG1 or ACOT2 or ACSL3 or ACSBG2 or SLC27A2 or ACSL1 or ACSL6 or ACOT4 or ACSL5 or MEIKIN | 8584017 Closed in the default model.
MAR02959 | ATP + CoA + oleate => AMP + oleoyl-CoA + PPi | endoplasmic reticulum | 6.2.1.3 | ACSL4 or ACSBG1 or ACSL3 or ACSBG2 or SLC27A2 or ACSL1 or ACSL6 or ACSL5 or MEIKIN | 8584017 Closed in the default model.
MAR02961 | (9E)-octadecenoyl-CoA + AMP + PPi => ATP + CoA + elaidate | endoplasmic reticulum | 6.2.1.3 | ACSL4 or ACSBG1 or ACSL3 or ACSBG2 or SLC27A2 or ACSL1 or ACSL6 or ACSL5 or MEIKIN | - Closed in the default model.
MAR02962 | (13Z)-octadecenoic acid + ATP + CoA => (13Z)-octadecenoyl-CoA + AMP + PPi | endoplasmic reticulum | 6.2.1.3 | ACSL4 or ACSBG1 or ACSL3 or ACSBG2 or SLC27A2 or ACSL1 or ACSL6 or ACSL5 or MEIKIN | - Closed in the default model.
MAR02963 | AMP + cis-vaccenoyl-CoA + PPi => ATP + cis-vaccenic acid + CoA | endoplasmic reticulum | 6.2.1.3 | ACSL4 or ACSBG1 or ACSL3 or ACSBG2 or SLC27A2 or ACSL1 or ACSL6 or ACSL5 or MEIKIN | - Closed in the default model.
MAR02964 | (6Z,9Z)-octadecadienoic acid + ATP + CoA => (6Z,9Z)-octadecadienoyl-CoA + AMP + PPi | endoplasmic reticulum | 6.2.1.3 | ACSL4 or ACSBG1 or ACSL3 or ACSBG2 or SLC27A2 or ACSL1 or ACSL6 or ACSL5 or MEIKIN | - Closed in the default model.
MAR02965 | AMP + nonadecanoyl-CoA + PPi => ATP + CoA + nonadecylic acid | endoplasmic reticulum | 6.2.1.3 | ACSL4 or ACSBG1 or ACSL3 or ACSBG2 or SLC27A2 or ACSL1 or ACSL6 or ACSL5 or MEIKIN | - Closed in the default model.
MAR02966 | AMP + eicosanoyl-CoA + PPi => ATP + CoA + eicosanoate | endoplasmic reticulum | 6.2.1.3 | ACSL4 or ACSBG1 or ACSL3 or ACSBG2 or SLC27A2 or ACSL1 or ACSL6 or ACSL5 or MEIKIN | - Closed in the default model.
MAR02967 | (11Z)-eicosenoyl-CoA + AMP + PPi => ATP + cis-gondoic acid + CoA | endoplasmic reticulum | 6.2.1.3 | ACSL4 or ACSBG1 or ACSL3 or ACSBG2 or SLC27A2 or ACSL1 or ACSL6 or ACSL5 or MEIKIN | - Closed in the default model.
MAR02968 | (13Z)-eicosenoic acid + ATP + CoA => (13Z)-eicosenoyl-CoA + AMP + PPi | endoplasmic reticulum | 6.2.1.3 | ACSL4 or ACSBG1 or ACSL3 or ACSBG2 or SLC27A2 or ACSL1 or ACSL6 or ACSL5 or MEIKIN | - Closed in the default model.
MAR02969 | 9-eicosenoic acid + ATP + CoA => 9-eicosenoyl-CoA + AMP + PPi | endoplasmic reticulum | 6.2.1.3 | ACSL4 or ACSBG1 or ACSL3 or ACSBG2 or SLC27A2 or ACSL1 or ACSL6 or ACSL5 or MEIKIN | - Closed in the default model.
MAR02970 | (8Z,11Z)-eicosadienoyl-CoA + AMP + PPi => 8,11-eicosadienoic acid + ATP + CoA | endoplasmic reticulum | 6.2.1.3 | ACSL4 or ACSBG1 or ACSL3 or ACSBG2 or SLC27A2 or ACSL1 or ACSL6 or ACSL5 or MEIKIN | - Closed in the default model.
MAR02971 | (5Z,8Z,11Z)-eicosatrienoyl-CoA + AMP + PPi => ATP + CoA + mead acid | endoplasmic reticulum | 6.2.1.3 | ACSL4 or ACSBG1 or ACSL3 or ACSBG2 or SLC27A2 or ACSL1 or ACSL6 or ACSL5 or MEIKIN | - Closed in the default model.
MAR02972 | AMP + heneicosanoyl-CoA + PPi => ATP + CoA + henicosanoic acid | endoplasmic reticulum | 6.2.1.3 | ACSL4 or ACSBG1 or ACSL3 or ACSBG2 or SLC27A2 or ACSL1 or ACSL6 or ACSL5 or MEIKIN | - Closed in the default model.
MAR02973 | AMP + docosanoyl-CoA + PPi => ATP + behenic acid + CoA | endoplasmic reticulum | 6.2.1.3 | ACSL4 or ACSBG1 or ACSL3 or ACSBG2 or SLC27A2 or ACSL1 or ACSL6 or ACSL5 or MEIKIN | - Closed in the default model.
MAR02974 | (13Z)-docosenoyl-CoA + AMP + PPi => ATP + cis-erucic acid + CoA | endoplasmic reticulum | 6.2.1.3 | ACSL4 or ACSBG1 or ACSL3 or ACSBG2 or SLC27A2 or ACSL1 or ACSL6 or ACSL5 or MEIKIN | - Closed in the default model.
MAR02975 | (11Z)-docosenoyl-CoA + AMP + PPi => ATP + cis-cetoleic acid + CoA | endoplasmic reticulum | 6.2.1.3 | ACSL4 or ACSBG1 or ACSL3 or ACSBG2 or SLC27A2 or ACSL1 or ACSL6 or ACSL5 or MEIKIN | - Closed in the default model.
MAR02976 | AMP + PPi + tricosanoyl-CoA => ATP + CoA + tricosanoic acid | endoplasmic reticulum | 6.2.1.3 | ACSL4 or ACSBG1 or ACSL3 or ACSBG2 or SLC27A2 or ACSL1 or ACSL6 or ACSL5 or MEIKIN | - Closed in the default model.
MAR02977 | AMP + PPi + tetracosanoyl-CoA => ATP + CoA + lignocerate | endoplasmic reticulum | 6.2.1.3 | ACSL4 or ACSBG1 or ACSL3 or ACSBG2 or SLC27A2 or ACSL1 or ACSL6 or ACSL5 or MEIKIN | - Closed in the default model.
MAR02978 | (15Z)-tetracosenoyl-CoA + AMP + PPi => ATP + CoA + nervonic acid | endoplasmic reticulum | 6.2.1.3 | ACSL4 or ACSBG1 or ACSL3 or ACSBG2 or SLC27A2 or ACSL1 or ACSL6 or ACSL5 or MEIKIN | - Closed in the default model.
MAR02979 | AMP + hexacosanoyl-CoA + PPi => ATP + cerotic acid + CoA | endoplasmic reticulum | 6.2.1.3 | ACSL4 or ACSBG1 or ACSL3 or ACSBG2 or SLC27A2 or ACSL1 or ACSL6 or ACSL5 or MEIKIN | - Closed in the default model.
MAR02980 | AMP + hexacosenoyl-CoA + PPi => ATP + CoA + ximenic acid | endoplasmic reticulum | 6.2.1.3 | ACSL4 or ACSBG1 or ACSL3 or ACSBG2 or SLC27A2 or ACSL1 or ACSL6 or ACSL5 or MEIKIN | - Closed in the default model.
MAR02981 | AMP + linolenoyl-CoA + PPi <=> ATP + CoA + linolenate | endoplasmic reticulum | 6.2.1.3 | ACSL4 or ACSBG1 or ACSL3 or ACSBG2 or SLC27A2 or ACSL1 or ACSL6 or ACSL5 or MEIKIN | -
MAR02982 | (6Z,9Z,12Z,15Z)-octadecatetraenoyl-CoA + AMP + PPi <=> ATP + CoA + stearidonic acid | endoplasmic reticulum | 6.2.1.3 | ACSL4 or ACSBG1 or ACSL3 or ACSBG2 or SLC27A2 or ACSL1 or ACSL6 or ACSL5 or MEIKIN | -
MAR02983 | (8Z,11Z,14Z,17Z)-eicosatetraenoyl-CoA + AMP + PPi => ATP + CoA + omega-3-arachidonic acid | endoplasmic reticulum | 6.2.1.3 | ACSL4 or ACSBG1 or ACSL3 or ACSBG2 or SLC27A2 or ACSL1 or ACSL6 or ACSL5 or MEIKIN | - Closed in the default model.
MAR02984 | (5Z,8Z,11Z,14Z,17Z)-eicosapentaenoyl-CoA + AMP + PPi => ATP + CoA + EPA | endoplasmic reticulum | 6.2.1.3 | ACSL4 or ACSBG1 or ACSL3 or ACSBG2 or SLC27A2 or ACSL1 or ACSL6 or ACSL5 or MEIKIN | 10479480, 9784915, 10479480, 9784915 Closed in the default model.
MAR02985 | (7Z,10Z,13Z,16Z,19Z)-docosapentaenoyl-CoA + AMP + PPi => ATP + CoA + DPA | endoplasmic reticulum | 6.2.1.3 | ACSL4 or ACSBG1 or ACSL3 or ACSBG2 or SLC27A2 or ACSL1 or ACSL6 or ACSL5 or MEIKIN | - Closed in the default model.
MAR02986 | (9Z,12Z,15Z,18Z,21Z)-TPA + ATP + CoA => (9Z,12Z,15Z,18Z,21Z)-tetracosapentaenoyl-CoA + AMP + PPi | endoplasmic reticulum | 6.2.1.3 | ACSL4 or ACSBG1 or ACSL3 or ACSBG2 or SLC27A2 or ACSL1 or ACSL6 or ACSL5 or MEIKIN | - Closed in the default model.
MAR02987 | (6Z,9Z,12Z,15Z,18Z,21Z)-THA + ATP + CoA => (6Z,9Z,12Z,15Z,18Z,21Z)-tetracosahexaenoyl-CoA + AMP + PPi | endoplasmic reticulum | 6.2.1.3 | ACSL4 or ACSBG1 or ACSL3 or ACSBG2 or SLC27A2 or ACSL1 or ACSL6 or ACSL5 or MEIKIN | 9784915, 9784915 Closed in the default model.
MAR02988 | (4Z,7Z,10Z,13Z,16Z,19Z)-docosahexaenoyl-CoA + AMP + PPi => ATP + CoA + DHA | endoplasmic reticulum | 6.2.1.3 | ACSL4 or ACSBG1 or ACSL3 or ACSBG2 or SLC27A2 or ACSL1 or ACSL6 or ACSL5 or MEIKIN | - Closed in the default model.
MAR02989 | (11Z,14Z,17Z)-eicosatrienoic acid + ATP + CoA => (11Z,14Z,17Z)-eicosatrienoyl-CoA + AMP + PPi | endoplasmic reticulum | 6.2.1.3 | ACSL4 or ACSBG1 or ACSL3 or ACSBG2 or SLC27A2 or ACSL1 or ACSL6 or ACSL5 or MEIKIN | - Closed in the default model.
MAR02990 | 13,16,19-docosatrienoic acid + ATP + CoA => 13,16,19-docosatrienoyl-CoA + AMP + PPi | endoplasmic reticulum | 6.2.1.3 | ACSL4 or ACSBG1 or ACSL3 or ACSBG2 or SLC27A2 or ACSL1 or ACSL6 or ACSL5 or MEIKIN | - Closed in the default model.
MAR02991 | AMP + linoleoyl-CoA + PPi => ATP + CoA + linoleate | endoplasmic reticulum | 6.2.1.3 | ACSL4 or ACSBG1 or ACSL3 or ACSBG2 or SLC27A2 or ACSL1 or ACSL6 or ACSL5 or MEIKIN | 8584017 Closed in the default model.
MAR02992 | AMP + gamma-linolenoyl-CoA + PPi => ATP + CoA + gamma-linolenate | endoplasmic reticulum | 6.2.1.3 | ACSL4 or ACSBG1 or ACSL3 or ACSBG2 or SLC27A2 or ACSL1 or ACSL6 or ACSL5 or MEIKIN | 8584017 Closed in the default model.
MAR02994 | AMP + dihomo-gamma-linolenoyl-CoA + PPi => ATP + CoA + dihomo-gamma-linolenate | endoplasmic reticulum | 6.2.1.3 | ACSL4 or ACSBG1 or ACSL3 or ACSBG2 or SLC27A2 or ACSL1 or ACSL6 or ACSL5 or MEIKIN | - Closed in the default model.
MAR02996 | AMP + arachidonyl-CoA + PPi <=> arachidonate + ATP + CoA | endoplasmic reticulum | 6.2.1.3 | ACSL4 or ACSBG1 or ACSL3 or ACSBG2 or SLC27A2 or ACSL1 or ACSL6 or ACSL5 or MEIKIN | 8584017, 12525535, 11889465
MAR02998 | (7Z,10Z,13Z,16Z)-docosatetraenoyl-CoA + AMP + PPi => adrenic acid + ATP + CoA | endoplasmic reticulum | 6.2.1.3 | ACSL4 or ACSBG1 or ACSL3 or ACSBG2 or SLC27A2 or ACSL1 or ACSL6 or ACSL5 or MEIKIN | - Closed in the default model.
MAR02999 | (9Z,12Z,15Z,18Z)-TTA + ATP + CoA => (9Z,12Z,15Z,18Z)-tetracosatetraenoyl-CoA + AMP + PPi | endoplasmic reticulum | 6.2.1.3 | ACSL4 or ACSBG1 or ACSL3 or ACSBG2 or SLC27A2 or ACSL1 or ACSL6 or ACSL5 or MEIKIN | - Closed in the default model.
MAR03000 | (6Z,9Z,12Z,15Z,18Z)-TPA + ATP + CoA => (6Z,9Z,12Z,15Z,18Z)-tetracosapentaenoyl-CoA + AMP + PPi | endoplasmic reticulum | 6.2.1.3 | ACSL4 or ACSBG1 or ACSL3 or ACSBG2 or SLC27A2 or ACSL1 or ACSL6 or ACSL5 or MEIKIN | 10479480, 9784915, 10479480, 9784915 Closed in the default model.
MAR03001 | (4Z,7Z,10Z,13Z,16Z)-DPA + ATP + CoA => (4Z,7Z,10Z,13Z,16Z)-docosapentaenoyl-CoA + AMP + PPi | endoplasmic reticulum | 6.2.1.3 | ACSL4 or ACSBG1 or ACSL3 or ACSBG2 or SLC27A2 or ACSL1 or ACSL6 or ACSL5 or MEIKIN | - Closed in the default model.
MAR03002 | (11Z,14Z)-eicosadienoic acid + ATP + CoA => (11Z,14Z)-eicosadienoyl-CoA + AMP + PPi | endoplasmic reticulum | 6.2.1.3 | ACSL4 or ACSBG1 or ACSL3 or ACSBG2 or SLC27A2 or ACSL1 or ACSL6 or ACSL5 or MEIKIN | - Closed in the default model.
MAR03003 | (13Z,16Z)-docosadienoic acid + ATP + CoA => (13Z,16Z)-docosadienoyl-CoA + AMP + PPi | endoplasmic reticulum | 6.2.1.3 | ACSL4 or ACSBG1 or ACSL3 or ACSBG2 or SLC27A2 or ACSL1 or ACSL6 or ACSL5 or MEIKIN | - Closed in the default model.

Genes: ACSL4, ACSBG1, ACSL3, ACSBG2, SLC27A2, ACSL1, ACSL6, ACSL5, MEIKIN, ACOT2, ACOT4